Cardiolipin Biosynthesis CL(8:0/11:0/17:0/20:0) (SMP0304633)

Organism: Mus musculus
Category: Metabolite Pathway / Metabolic

Description
Cardiolipin (CL) is an important component of the inner mitochondrial membrane where it constitutes about 20% of the total lipid composition. It is essential for the optimal function of numerous enzymes that are involved in mitochondrial energy metabolism (Wikipedia). Cardiolipin biosynthesis occurs mainly in the mitochondria, but there also exists an alternative synthesis route for CDP-diacylglycerol that takes place in the endoplasmic reticulum. This second route may supplement this pathway. All membrane-localized enzymes are coloured dark green in the image. First, dihydroxyacetone phosphate (or glycerone phosphate) from glycolysis is used by the cytosolic enzyme glycerol-3-phosphate dehydrogenase [NAD(+)] to synthesize sn-glycerol 3-phosphate. Second, the mitochondrial outer membrane enzyme glycerol-3-phosphate acyltransferase esterifies an acyl-group to the sn-1 position of sn-glycerol 3-phosphate to form 1-acyl-sn-glycerol 3-phosphate (lysophosphatidic acid or LPA). Third, the enzyme 1-acyl-sn-glycerol-3-phosphate acyltransferase converts LPA into phosphatidic acid (PA or 1,2-diacyl-sn-glycerol 3-phosphate) by esterifying an acyl-group to the sn-2 position of the glycerol backbone. PA is then transferred to the inner mitochondrial membrane to continue cardiolipin synthesis. Fourth, magnesium-dependent phosphatidate cytidylyltransferase catalyzes the conversion of PA into CDP-diacylglycerol. Fifth, CDP-diacylglycerol--glycerol-3-phosphate 3-phosphatidyltransferase synthesizes phosphatidylglycerophosphate (PGP). Sixth, phosphatidylglycerophosphatase and protein-tyrosine phosphatase dephosphorylates PGP to form phosphatidylglycerol (PG). Last, cardiolipin synthase catalyzes the synthesis of cardiolipin by transferring a phosphatidyl group from a second CDP-diacylglycerol to PG. It requires a divalent metal cation cofactor.

References
PMID 3027100, PMID 3755721, PMID 3015943, PMID 1721057, PMID 16682971, PMID 16141072